Valine, leucine and isoleucine degradation in Candidatus Kinetoplastibacterium desouzaii TCC079E
Subsystem of Path2Models BMID000000142803, a genome-scale metabolic model of Candidatus Kinetoplastibacterium desouzaii TCC079E. It holds 4 reactions and 6 genes.
The model assigns no subsystems; reactions are grouped by the KEGG pathway of their KEGG reaction, so a group may be only a fragment of its pathway. Arrows are two-way because the pipeline did not curate directions.

- 2 H(+) + (S)-3-methyl-2-oxovalerate + Thiamine diphosphate <-> CO(2) + 2-Methyl-1-hydroxybutyl-TPP in the intracellular. R07603 (EC 1.2.4.4), encoded by CDSE_0549 or CDSE_0710.
- H(+) + [Dihydrolipoyllysine-residue (2-methylpropanoyl)transferase] S-(2-methylbutanoyl)dihydrolipoyllysine + Thiamine diphosphate <-> 2-Methyl-1-hydroxybutyl-TPP + Enzyme N6-(lipoyl)lysine in the intracellular. R07604 (EC 1.2.4.4), encoded by CDSE_0549 or CDSE_0710.
- H(+) + NADH(2-) + Enzyme N6-(lipoyl)lysine <-> dihydrolipoylprotein + NAD(+) in the intracellular. enzyme N6-(dihydrolipoyl)lysine:NAD+ oxidoreductase (EC 1.8.1.4), encoded by CDSE_0549 or CDSE_0710 or CDSE_0712 or CDSE_0714 or CDSE_0547 or CDSE_0548.
- dihydrolipoylprotein + 2-methylbutanoyl-CoA <-> CoA + [Dihydrolipoyllysine-residue (2-methylpropanoyl)transferase] S-(2-methylbutanoyl)dihydrolipoyllysine in the intracellular. (S)-2-methylbutanoyl-CoA:enzyme N6-(dihydrolipoyl)lysine S-(2-methylbutanoyl)transferase (EC 2.3.1.168), encoded by CDSE_0549 or CDSE_0710.